One subsystem of Automatically generated model for Zebrafish-Brain-het - Zebrafish-Brain-het (SimonLammmm/ad-pd-retinoid), a genome-scale metabolic model of an organism or community that the file does not name: 3 reactions.
The model file names no subsystems; reactions are grouped by the subsystem or pathway that their identifiers have in BiGG, VMH, KEGG or MetaCyc, so a group may be only a fragment of its pathway.

1. 3-Oxopropanoate:NAD+ oxidoreductase (decarboxylating, CoA-acetylating) [mitochondria], EC 1.2.1.18
   NAD+ + CoA + Malonate semialdehyde => NADH + CO2 + Acetyl-CoA + H+  (mitochondrial matrix)

2. 3-oxopropanoate:NADP+ oxidoreductase (CoA-malonylating) [mitochondria], EC 1.2.1.18
   NADP+ + CoA + Malonate semialdehyde <=> NADPH + H+ + Malonyl-CoA  (mitochondrial matrix)

3. Acetoacetate:CoA ligase (AMP-forming) [cytosol], EC 6.2.1.16
   ATP + CoA + Acetoacetate <=> Diphosphate + AMP + Acetoacetyl-CoA  (cytoplasm)

Subsystem: Propanoate metabolism